Cardiolipin Biosynthesis CL(18:1(11Z)/18:0/18:2(9Z,12Z)/18:1(11Z)) (SMP0028518, PW029395)

Organism: Homo sapiens
Category: Metabolite Pathway / Metabolic

Description:
Cardiolipin (CL) is an important component of the inner mitochondrial membrane where it constitutes about 20% of the total lipid composition. It is essential for the optimal function of numerous enzymes that are involved in mitochondrial energy metabolism. (Wikipedia) Cardiolipin biosynthesis occurs mainly in the mitochondria, but there also exists an alternative synthesis route for CDP-diacylglycerol that takes place in the endoplasmic reticulum. This second route may supplement this pathway. All membrane-localized enzymes are coloured dark green in the image. First, dihydroxyacetone phosphate (or glycerone phosphate) from glycolysis is used by the cytosolic enzyme glycerol-3-phosphate dehydrogenase [NAD(+)] to synthesize sn-glycerol 3-phosphate. Second, the mitochondrial outer membrane enzyme glycerol-3-phosphate acyltransferase esterifies an acyl-group to the sn-1 position of sn-glycerol 3-phosphate to form 1-acyl-sn-glycerol 3-phosphate (lysophosphatidic acid or LPA). Third, the enzyme 1-acyl-sn-glycerol-3-phosphate acyltransferase converts LPA into phosphatidic acid (PA or 1,2-diacyl-sn-glycerol 3-phosphate) by esterifying an acyl-group to the sn-2 position of the glycerol backbone. PA is then transferred to the inner mitochondrial membrane to continue cardiolipin synthesis. Fourth, magnesium-dependent phosphatidate cytidylyltransferase catalyzes the conversion of PA into CDP-diacylglycerol. Fifth, CDP-diacylglycerol--glycerol-3-phosphate 3-phosphatidyltransferase synthesizes phosphatidylglycerophosphate (PGP). Sixth, phosphatidylglycerophosphatase and protein-tyrosine phosphatase dephosphorylates PGP to form phosphatidylglycerol (PG). Last, cardiolipin synthase catalyzes the synthesis of cardiolipin by transferring a phosphatidyl group from a second CDP-diacylglycerol to PG. It requires a divalent metal cation cofactor.

Steps:
1. NADH + Dihydroxyacetone phosphate + Hydrogen Ion => NAD + Glycerol 3-phosphate; catalysed by Glycerol-3-phosphate dehydrogenase [NAD(+)], cytoplasmic (GPD1)
2. Glycerol 3-phosphate + cis-Vaccenoyl-CoA => Coenzyme A + LPA(18:1(11Z)/0:0); catalysed by Glycerol-3-phosphate acyltransferase 1, mitochondrial (GPAM)
3. Stearoyl-CoA + LPA(18:1(11Z)/0:0) => Coenzyme A + PA(18:1(11Z)/18:0); catalysed by 1-acyl-sn-glycerol-3-phosphate acyltransferase epsilon (AGPAT5)
4. Cytidine triphosphate + PA(18:1(11Z)/18:0) => CDP-DG(18:1(11Z)/18:0) + Pyrophosphate; catalysed by Phosphatidate cytidylyltransferase 2 (CDS2); EC 2.7.7.41
5. CDP-DG(18:1(11Z)/18:0) + Glycerol 3-phosphate => Cytidine monophosphate + PGP(18:1(11Z)/18:0); catalysed by CDP-diacylglycerol--glycerol-3-phosphate 3-phosphatidyltransferase, mitochondrial (PGS1); EC 2.7.8.5
6. Water + PGP(18:1(11Z)/18:0) => Phosphate + PG(18:1(11Z)/18:0); catalysed by Phosphatidylglycerophosphatase and protein-tyrosine phosphatase 1 (PTPMT1)
7. CDP-DG(18:2(9Z,12Z)/18:1(11Z)) + PG(18:1(11Z)/18:0) => CL(18:1(11Z)/18:0/18:2(9Z,12Z)/18:1(11Z)) + Cytidine monophosphate; catalysed by Cardiolipin synthase (CRLS1)

Linked pathways:
Glycolysis via Dihydroxyacetone phosphate

Proteins:
Phosphatidate cytidylyltransferase 2 (CDS2, O95674); Cardiolipin synthase (CRLS1, Q9UJA2); CDP-diacylglycerol--glycerol-3-phosphate 3-phosphatidyltransferase, mitochondrial (PGS1, Q32NB8); Glycerol-3-phosphate acyltransferase 1, mitochondrial (GPAM, Q9HCL2); Glycerol-3-phosphate dehydrogenase [NAD(+)], cytoplasmic (GPD1, P21695); Phosphatidylglycerophosphatase and protein-tyrosine phosphatase 1 (PTPMT1, Q8WUK0); 1-acyl-sn-glycerol-3-phosphate acyltransferase epsilon (AGPAT5, Q9NUQ2)

Metabolites:
CDP-DG(18:1(11Z)/18:0); CDP-DG(18:2(9Z,12Z)/18:1(11Z)); CL(18:1(11Z)/18:0/18:2(9Z,12Z)/18:1(11Z)); Coenzyme A; Cytidine monophosphate; Cytidine triphosphate; Dihydroxyacetone phosphate; Glycerol 3-phosphate; Hydrogen Ion; LPA(18:1(11Z)/0:0); NAD; NADH; PA(18:1(11Z)/18:0); PG(18:1(11Z)/18:0); PGP(18:1(11Z)/18:0); Phosphate; Pyrophosphate; Stearoyl-CoA; Water; cis-Vaccenoyl-CoA

References:
PMID 16678169, PMID 21173190, PMID 22409430, PMID 18238778, PMID 16460752, PMID 24549054, PMID 7772607, PMID 14702039, PMID 17974005